Tyrosine metabolism in Enterococcus faecalis B1623
Subsystem of AGORA2 Enterococcus faecalis B1623, a genome-scale metabolic model of Enterococcus faecalis B1623, version 2.01. It holds 5 reactions and 6 genes.

1. 3-Hydroxy-L-Tyrosine Carboxy-Lyase, EC 4.1.1.28
   L-dopa + H+ -> CO2 + Dopamine  (cytosol)
   Genes: 1157347.3.1052.peg

2. prephenate dehydrogenase, EC 1.3.1.12
   NAD+ + Prephenate -> 3-(4-hydroxyphenyl)pyruvate + CO2 + NADH  (cytosol)
   Genes: 1157347.3.1944_15.peg

3. Tyrosine Transaminase, EC 2.6.1.1, 2.6.1.5, 2.6.1.57, 2.6.1.9
   2-Oxoglutarate + L-tyrosine <-> 3-(4-hydroxyphenyl)pyruvate + L-glutamate  (cytosol)
   Genes: 1157347.3.1298_21.peg or 1157347.3.2655_21.peg or 1157347.3.583_21.peg

4. PrephenateNADP+ oxidoreductase(decarboxylating), EC 1.3.1.13
   NADP+ + Prephenate -> 3-(4-hydroxyphenyl)pyruvate + CO2 + NADPH  (cytosol)
   Genes: S9C_RS13880

5. L-Tyrosine Carboxy-Lyase, EC 4.1.1.25, 4.1.1.28
   H+ + L-tyrosine -> CO2 + Tyramine  (cytosol)
   Genes: 1157347.3.1052.peg